ecoli (jotech/gapseq): 3-chlorotoluene degradation I
Organism: an organism or community that the file does not name
4 reactions and 1 gene.

1. cis-1,2-dihydrobenzene-1,2-diol:NAD+ oxidoreductase (rxn04647_c0), EC 1.3.1.19
   NAD + 3,4,6-Trichloro-cis-1,2-dihydroxycyclohexa-3,5-diene → H+ + NADH + 3,4,6-Trichlorocatechol  (cytosol)
   Genes: NP_417036.1

2. cis-1,2-dihydrobenzene-1,2-diol:NAD+ oxidoreductase (rxn04672_c0), EC 1.3.1.19
   NAD + 3-Chloro-cis-1,2-dihydroxycyclohexa-3,5-diene ⇌ H+ + NADH + 3-Chlorocatechol  (cytosol)
   Genes: NP_417036.1

3. RXN-9854 (rxn25894_c0), EC 1.3.1.119
   NAD + (1R,2S)-3,5-dichlorocyclohexa-3,5-diene-1,2-diol → H+ + NADH + 3,5-Dichlorocatechol  (cytosol)
   Genes: NP_417036.1

4. RXN-9879 (rxn25907_c0), EC 1.3.1.119
   NAD + (1R,2S)-3,4-dichlorocyclohexa-3,5-diene-1,2-diol → H+ + NADH + 3,4-dichlorocatechol  (cytosol)
   Genes: NP_417036.1